coumarin biosynthesis (via 2-coumarate) in an organism or community that the file does not name
Subsystem of Generated from BioCyc Pathway/Genome Database (bernardnguyen/RetSynth), a genome-scale metabolic model of an organism or community that the file does not name. It holds 7 reactions and 1 gene.

1. trans-Cinnamate,NADPH:oxygen oxidoreductase (2-hydroxylating), EC 1.14.13.14
   H+ + trans-cinnamate + oxygen + NADPH => H2O + NADP+ + 2-coumarate  (CCO-CYTOSOL)

2. 2.4.1.114-RXN
   UDP-alpha-D-glucose + 2-coumarate => H+ + trans-beta-D-glucosyl-2-hydroxycinnamate + UDP  (CCO-CYTOSOL)
   Genes: (G-15536) or ()

3. rxn03203, EC 5.2.1.-
   trans-beta-D-glucosyl-2-hydroxycinnamate => cis-coumarinic acid-beta-D-glucoside  (CCO-CYTOSOL)

4. RXN-8036-CPD-7417/WATER//CPD-7418/ALPHA-GLUCOSE.39., EC 3.2.1.21
   cis-coumarinic acid-beta-D-glucoside + H2O => coumarinate + alpha-D-glucopyranose  (CCO-CYTOSOL)

5. rxn03403
   H+ + coumarinate => coumarin + H2O  (CCO-CYTOSOL)

6. RXN-8036-CPD-7417/WATER//CPD-7418/GLC.29., EC 3.2.1.21
   cis-coumarinic acid-beta-D-glucoside + H2O => coumarinate + beta-D-glucopyranose  (CCO-CYTOSOL)

7. beta-D-Glucosyl-2-coumarinate glucohydrolase, EC 3.2.1.21
   cis-coumarinic acid-beta-D-glucoside + H2O => coumarinate + D-glucopyranose  (CCO-CYTOSOL)